One subsystem of Gut microbiome atlas model msp_0897, a genome-scale metabolic model of Candidatus Gastranaerophilales sp3 (metagenomic species pangenome msp_0897): 3 reactions.
The model file names no subsystems; reactions are grouped by the subsystem or pathway that their identifiers have in BiGG, VMH, KEGG or MetaCyc, so a group may be only a fragment of its pathway.

- NH3 + L-Glutamate → 2 H2O + H+ + 4-Amino-4-cyanobutanoic acid in the cytosol. gamma-Amino-gamma-cyanobutanoate aminohydrolase (EC 3.5.5.1), no gene assigned.
- NH3 + Alanine → 2 H2O + H+ + alpha-Aminopropiononitrile in the cytosol. alpha-Aminopropiononitrile aminohydrolase (EC 3.5.5.1), no gene assigned.
- NH3 + L-Alanine → 2 H2O + H+ + alpha-Aminopropiononitrile in the cytosol. nitrilase (EC 3.5.5.1), no gene assigned.

Subsystem: Cyanoamino acid metabolism